Inositol phosphate metabolism in Saccharomyces cerevisiae S288C
Subsystem of Model Exported from COBRA Toolbox (hongzhonglu/yeast_GEM_multi_omics_analysis), a genome-scale metabolic model of Saccharomyces cerevisiae S288C. It holds 78 reactions and 10 genes.

reaction | equation | compartment | EC | gene rule | PMID
r_0073: 4PP-IP5 depyrophosphorylation to IP6 | 4-diphospho-1D-myo-inositol pentakisphosphate + H2O => H+ + myo-inositol hexakisphosphate + phosphate | cytoplasm | - | VIP1 [YLR410W] or DDP1 [YOR163W] | -
r_0082: 5-diphosphoinositol-1,2,3,4,6-pentakisphosphate diphosphohydrolase | 5-diphospho-1D-myo-inositol pentakisphosphate + H2O => H+ + myo-inositol hexakisphosphate + phosphate | cytoplasm | - | DDP1 [YOR163W] | -
r_0092: 6PP-IP5 depyrophosphorylation to IP6 | 6-diphospho-1D-myo-inositol pentakisphosphate + H2O => H+ + myo-inositol hexakisphosphate + phosphate | cytoplasm | - | VIP1 [YLR410W] or DDP1 [YOR163W] | -
r_0357: diphosphoinositol-1,3,4,6-tetrakisphosphate diphosphohydrolase | 5,6-bis(diphospho)-1D-myo-inositol tetrakisphosphate + 3 H2O => 3 H+ + myo-inositol 1,3,4,5,6-pentakisphosphate + 3 phosphate | cytoplasm | - | DDP1 [YOR163W] | -
r_0758: myo-inositol-1-phosphate synthase | D-glucose 6-phosphate => 1D-myo-inositol 1-phosphate | cytoplasm | - | INO1 [YJL153C] | -
r_0757: myo-inositol 1-phosphatase | 1D-myo-inositol 1-phosphate + H2O => myo-inositol + phosphate | cytoplasm | - | INM2 [YDR287W] or INM1 [YHR046C] | -
r_2454: PI synthase (1-16:0, 2-16:1), ER membrane | CDP-diacylglycerol (1-16:0, 2-16:1) + myo-inositol => 2 H+ + CMP + 1-phosphatidyl-1D-myo-inositol (1-16:0, 2-16:1) | cytoplasm | - | PIS1 [YPR113W] | -
r_2455: PI synthase (1-16:1, 2-16:1), ER membrane | CDP-diacylglycerol (1-16:1, 2-16:1) + myo-inositol => 2 H+ + CMP + 1-phosphatidyl-1D-myo-inositol (1-16:1, 2-16:1) | cytoplasm | - | PIS1 [YPR113W] | -
r_2456: PI synthase (1-18:0, 2-16:1), ER membrane | CDP-diacylglycerol (1-18:0, 2-16:1) + myo-inositol => 2 H+ + CMP + 1-phosphatidyl-1D-myo-inositol (1-18:0, 2-16:1) | cytoplasm | - | PIS1 [YPR113W] | -
r_2457: PI synthase (1-18:1, 2-16:1), ER membrane | CDP-diacylglycerol (1-18:1, 2-16:1) + myo-inositol => 2 H+ + CMP + 1-phosphatidyl-1D-myo-inositol (1-18:1, 2-16:1) | cytoplasm | - | PIS1 [YPR113W] | -
r_2458: PI synthase (1-16:0, 2-18:1), ER membrane | CDP-diacylglycerol (1-16:0, 2-18:1) + myo-inositol => 2 H+ + CMP + 1-phosphatidyl-1D-myo-inositol (1-16:0, 2-18:1) | cytoplasm | - | PIS1 [YPR113W] | -
r_2459: PI synthase (1-16:1, 2-18:1), ER membrane | CDP-diacylglycerol (1-16:1, 2-18:1) + myo-inositol => 2 H+ + CMP + 1-phosphatidyl-1D-myo-inositol (1-16:1, 2-18:1) | cytoplasm | - | PIS1 [YPR113W] | -
r_2460: PI synthase (1-18:0, 2-18:1), ER membrane | CDP-diacylglycerol (1-18:0, 2-18:1) + myo-inositol => 2 H+ + CMP + 1-phosphatidyl-1D-myo-inositol (1-18:0, 2-18:1) | cytoplasm | - | PIS1 [YPR113W] | -
r_2461: PI synthase (1-18:1, 2-18:1), ER membrane | CDP-diacylglycerol (1-18:1, 2-18:1) + myo-inositol => 2 H+ + CMP + 1-phosphatidyl-1D-myo-inositol (1-18:1, 2-18:1) | cytoplasm | - | PIS1 [YPR113W] | -
r_2820: phosphatidylinositol 4-kinase (1-16:0, 2-16:1), cell envelope | H+ + ATP + 1-phosphatidyl-1D-myo-inositol (1-16:0, 2-16:1) => ADP + 1-phosphatidyl-1D-myo-inositol 4-phosphate (1-16:0, 2-16:1) | cytoplasm | - | LSB6 [YJL100W] or STT4 [YLR305C] | -
r_2868: PI 4-P 5-kinase (1-16:0, 2-16:1), cell envelope | H+ + ATP + 1-phosphatidyl-1D-myo-inositol 4-phosphate (1-16:0, 2-16:1) => ADP + 1-phosphatidyl-1D-myo-inositol 4,5-bisphosphate (1-16:0, 2-16:1) | cytoplasm | - | MSS4 [YDR208W] | -
r_2821: phosphatidylinositol 4-kinase (1-16:1, 2-16:1), cell envelope | H+ + ATP + 1-phosphatidyl-1D-myo-inositol (1-16:1, 2-16:1) => ADP + 1-phosphatidyl-1D-myo-inositol 4-phosphate (1-16:1, 2-16:1) | cytoplasm | - | LSB6 [YJL100W] or STT4 [YLR305C] | -
r_2869: PI 4-P 5-kinase (1-16:1, 2-16:1), cell envelope | H+ + ATP + 1-phosphatidyl-1D-myo-inositol 4-phosphate (1-16:1, 2-16:1) => ADP + 1-phosphatidyl-1D-myo-inositol 4,5-bisphosphate (1-16:1, 2-16:1) | cytoplasm | - | MSS4 [YDR208W] | -
r_2822: phosphatidylinositol 4-kinase (1-18:0, 2-16:1), cell envelope | H+ + ATP + 1-phosphatidyl-1D-myo-inositol (1-18:0, 2-16:1) => ADP + 1-phosphatidyl-1D-myo-inositol 4-phosphate (1-18:0, 2-16:1) | cytoplasm | - | LSB6 [YJL100W] or STT4 [YLR305C] | -
r_2870: PI 4-P 5-kinase (1-18:0, 2-16:1), cell envelope | H+ + ATP + 1-phosphatidyl-1D-myo-inositol 4-phosphate (1-18:0, 2-16:1) => ADP + 1-phosphatidyl-1D-myo-inositol 4,5-bisphosphate (1-18:0, 2-16:1) | cytoplasm | - | MSS4 [YDR208W] | -
r_2823: phosphatidylinositol 4-kinase (1-18:1, 2-16:1), cell envelope | H+ + ATP + 1-phosphatidyl-1D-myo-inositol (1-18:1, 2-16:1) => ADP + 1-phosphatidyl-1D-myo-inositol 4-phosphate (1-18:1, 2-16:1) | cytoplasm | - | LSB6 [YJL100W] or STT4 [YLR305C] | -
r_2871: PI 4-P 5-kinase (1-18:1, 2-16:1), cell envelope | H+ + ATP + 1-phosphatidyl-1D-myo-inositol 4-phosphate (1-18:1, 2-16:1) => ADP + 1-phosphatidyl-1D-myo-inositol 4,5-bisphosphate (1-18:1, 2-16:1) | cytoplasm | - | MSS4 [YDR208W] | -
r_2824: phosphatidylinositol 4-kinase (1-16:0, 2-18:1), cell envelope | H+ + ATP + 1-phosphatidyl-1D-myo-inositol (1-16:0, 2-18:1) => ADP + 1-phosphatidyl-1D-myo-inositol 4-phosphate (1-16:0, 2-18:1) | cytoplasm | - | LSB6 [YJL100W] or STT4 [YLR305C] | -
r_2872: PI 4-P 5-kinase (1-16:0, 2-18:1), cell envelope | H+ + ATP + 1-phosphatidyl-1D-myo-inositol 4-phosphate (1-16:0, 2-18:1) => ADP + 1-phosphatidyl-1D-myo-inositol 4,5-bisphosphate (1-16:0, 2-18:1) | cytoplasm | - | MSS4 [YDR208W] | -
r_2825: phosphatidylinositol 4-kinase (1-16:1, 2-18:1), cell envelope | H+ + ATP + 1-phosphatidyl-1D-myo-inositol (1-16:1, 2-18:1) => ADP + 1-phosphatidyl-1D-myo-inositol 4-phosphate (1-16:1, 2-18:1) | cytoplasm | - | LSB6 [YJL100W] or STT4 [YLR305C] | -
r_2873: PI 4-P 5-kinase (1-16:1, 2-18:1), cell envelope | H+ + ATP + 1-phosphatidyl-1D-myo-inositol 4-phosphate (1-16:1, 2-18:1) => ADP + 1-phosphatidyl-1D-myo-inositol 4,5-bisphosphate (1-16:1, 2-18:1) | cytoplasm | - | MSS4 [YDR208W] | -
r_2826: phosphatidylinositol 4-kinase (1-18:0, 2-18:1), cell envelope | H+ + ATP + 1-phosphatidyl-1D-myo-inositol (1-18:0, 2-18:1) => ADP + 1-phosphatidyl-1D-myo-inositol 4-phosphate (1-18:0, 2-18:1) | cytoplasm | - | LSB6 [YJL100W] or STT4 [YLR305C] | -
r_2874: PI 4-P 5-kinase (1-18:0, 2-18:1), cell envelope | H+ + ATP + 1-phosphatidyl-1D-myo-inositol 4-phosphate (1-18:0, 2-18:1) => ADP + 1-phosphatidyl-1D-myo-inositol 4,5-bisphosphate (1-18:0, 2-18:1) | cytoplasm | - | MSS4 [YDR208W] | -
r_2827: phosphatidylinositol 4-kinase (1-18:1, 2-18:1), cell envelope | H+ + ATP + 1-phosphatidyl-1D-myo-inositol (1-18:1, 2-18:1) => ADP + 1-phosphatidyl-1D-myo-inositol 4-phosphate (1-18:1, 2-18:1) | cytoplasm | - | LSB6 [YJL100W] or STT4 [YLR305C] | -
r_2875: PI 4-P 5-kinase (1-18:1, 2-18:1), cell envelope | H+ + ATP + 1-phosphatidyl-1D-myo-inositol 4-phosphate (1-18:1, 2-18:1) => ADP + 1-phosphatidyl-1D-myo-inositol 4,5-bisphosphate (1-18:1, 2-18:1) | cytoplasm | - | MSS4 [YDR208W] | -
r_2828: phosphatidylinositol 4-kinase (1-16:0, 2-16:1), vacuolar membrane | H+ + 1-phosphatidyl-1D-myo-inositol (1-16:0, 2-16:1) + ATP => ADP + 1-phosphatidyl-1D-myo-inositol 4-phosphate (1-16:0, 2-16:1) | cytoplasm | - | LSB6 [YJL100W] | -
r_2829: phosphatidylinositol 4-kinase (1-16:1, 2-16:1), vacuolar membrane | H+ + ATP + 1-phosphatidyl-1D-myo-inositol (1-16:1, 2-16:1) => ADP + 1-phosphatidyl-1D-myo-inositol 4-phosphate (1-16:1, 2-16:1) | cytoplasm | - | LSB6 [YJL100W] | -
r_2830: phosphatidylinositol 4-kinase (1-18:0, 2-16:1), vacuolar membrane | H+ + ATP + 1-phosphatidyl-1D-myo-inositol (1-18:0, 2-16:1) => ADP + 1-phosphatidyl-1D-myo-inositol 4-phosphate (1-18:0, 2-16:1) | cytoplasm | - | LSB6 [YJL100W] | -
r_2831: phosphatidylinositol 4-kinase (1-18:1, 2-16:1), vacuolar membrane | H+ + ATP + 1-phosphatidyl-1D-myo-inositol (1-18:1, 2-16:1) => ADP + 1-phosphatidyl-1D-myo-inositol 4-phosphate (1-18:1, 2-16:1) | cytoplasm | - | LSB6 [YJL100W] | -
r_2832: phosphatidylinositol 4-kinase (1-16:0, 2-18:1), vacuolar membrane | H+ + ATP + 1-phosphatidyl-1D-myo-inositol (1-16:0, 2-18:1) => ADP + 1-phosphatidyl-1D-myo-inositol 4-phosphate (1-16:0, 2-18:1) | cytoplasm | - | LSB6 [YJL100W] | -
r_2833: phosphatidylinositol 4-kinase (1-16:1, 2-18:1), vacuolar membrane | H+ + ATP + 1-phosphatidyl-1D-myo-inositol (1-16:1, 2-18:1) => ADP + 1-phosphatidyl-1D-myo-inositol 4-phosphate (1-16:1, 2-18:1) | cytoplasm | - | LSB6 [YJL100W] | -
r_2834: phosphatidylinositol 4-kinase (1-18:0, 2-18:1), vacuolar membrane | H+ + ATP + 1-phosphatidyl-1D-myo-inositol (1-18:0, 2-18:1) => ADP + 1-phosphatidyl-1D-myo-inositol 4-phosphate (1-18:0, 2-18:1) | cytoplasm | - | LSB6 [YJL100W] | -
r_2835: phosphatidylinositol 4-kinase (1-18:1, 2-18:1), vacuolar membrane | H+ + ATP + 1-phosphatidyl-1D-myo-inositol (1-18:1, 2-18:1) => ADP + 1-phosphatidyl-1D-myo-inositol 4-phosphate (1-18:1, 2-18:1) | cytoplasm | - | LSB6 [YJL100W] | -
r_2860: PI 4-P 5-kinase (1-16:0, 2-16:1), nucleus | ATP + H+ + 1-phosphatidyl-1D-myo-inositol 4-phosphate (1-16:0, 2-16:1) => ADP + 1-phosphatidyl-1D-myo-inositol 4,5-bisphosphate (1-16:0, 2-16:1) | cytoplasm | - | MSS4 [YDR208W] | -
r_2861: PI 4-P 5-kinase (1-16:1, 2-16:1), nucleus | ATP + H+ + 1-phosphatidyl-1D-myo-inositol 4-phosphate (1-16:1, 2-16:1) => ADP + 1-phosphatidyl-1D-myo-inositol 4,5-bisphosphate (1-16:1, 2-16:1) | cytoplasm | - | MSS4 [YDR208W] | -
r_2862: PI 4-P 5-kinase (1-18:0, 2-16:1), nucleus | ATP + H+ + 1-phosphatidyl-1D-myo-inositol 4-phosphate (1-18:0, 2-16:1) => ADP + 1-phosphatidyl-1D-myo-inositol 4,5-bisphosphate (1-18:0, 2-16:1) | cytoplasm | - | MSS4 [YDR208W] | -
r_2863: PI 4-P 5-kinase (1-18:1, 2-16:1), nucleus | ATP + H+ + 1-phosphatidyl-1D-myo-inositol 4-phosphate (1-18:1, 2-16:1) => ADP + 1-phosphatidyl-1D-myo-inositol 4,5-bisphosphate (1-18:1, 2-16:1) | cytoplasm | - | MSS4 [YDR208W] | -
r_2864: PI 4-P 5-kinase (1-16:0, 2-18:1), nucleus | ATP + H+ + 1-phosphatidyl-1D-myo-inositol 4-phosphate (1-16:0, 2-18:1) => ADP + 1-phosphatidyl-1D-myo-inositol 4,5-bisphosphate (1-16:0, 2-18:1) | cytoplasm | - | MSS4 [YDR208W] | -
r_2865: PI 4-P 5-kinase (1-16:1, 2-18:1), nucleus | ATP + H+ + 1-phosphatidyl-1D-myo-inositol 4-phosphate (1-16:1, 2-18:1) => ADP + 1-phosphatidyl-1D-myo-inositol 4,5-bisphosphate (1-16:1, 2-18:1) | cytoplasm | - | MSS4 [YDR208W] | -
r_2866: PI 4-P 5-kinase (1-18:0, 2-18:1), nucleus | ATP + H+ + 1-phosphatidyl-1D-myo-inositol 4-phosphate (1-18:0, 2-18:1) => ADP + 1-phosphatidyl-1D-myo-inositol 4,5-bisphosphate (1-18:0, 2-18:1) | cytoplasm | - | MSS4 [YDR208W] | -
r_2867: PI 4-P 5-kinase (1-18:1, 2-18:1), nucleus | ATP + H+ + 1-phosphatidyl-1D-myo-inositol 4-phosphate (1-18:1, 2-18:1) => ADP + 1-phosphatidyl-1D-myo-inositol 4,5-bisphosphate (1-18:1, 2-18:1) | cytoplasm | - | MSS4 [YDR208W] | -
r_3128: PI 3-P phosphatase (1-16:0, 2-16:1), ER membrane | H2O + 1-phosphatidyl-1D-myo-inositol 3-phosphate (1-16:0, 2-16:1) => 2 H+ + phosphate + 1-phosphatidyl-1D-myo-inositol (1-16:0, 2-16:1) | cytoplasm | - | SAC1 [YKL212W] | -
r_3129: PI 3-P phosphatase (1-16:1, 2-16:1), ER membrane | H2O + 1-phosphatidyl-1D-myo-inositol 3-phosphate (1-16:1, 2-16:1) => 2 H+ + phosphate + 1-phosphatidyl-1D-myo-inositol (1-16:1, 2-16:1) | cytoplasm | - | SAC1 [YKL212W] | -
r_3130: PI 3-P phosphatase (1-18:0, 2-16:1), ER membrane | H2O + 1-phosphatidyl-1D-myo-inositol 3-phosphate (1-18:0, 2-16:1) => 2 H+ + phosphate + 1-phosphatidyl-1D-myo-inositol (1-18:0, 2-16:1) | cytoplasm | - | SAC1 [YKL212W] | -
r_3131: PI 3-P phosphatase (1-18:1, 2-16:1), ER membrane | H2O + 1-phosphatidyl-1D-myo-inositol 3-phosphate (1-18:1, 2-16:1) => 2 H+ + phosphate + 1-phosphatidyl-1D-myo-inositol (1-18:1, 2-16:1) | cytoplasm | - | SAC1 [YKL212W] | -
r_3132: PI 3-P phosphatase (1-16:0, 2-18:1), ER membrane | H2O + 1-phosphatidyl-1D-myo-inositol 3-phosphate (1-16:0, 2-18:1) => 2 H+ + phosphate + 1-phosphatidyl-1D-myo-inositol (1-16:0, 2-18:1) | cytoplasm | - | SAC1 [YKL212W] | -
r_3133: PI 3-P phosphatase (1-16:1, 2-18:1), ER membrane | H2O + 1-phosphatidyl-1D-myo-inositol 3-phosphate (1-16:1, 2-18:1) => 2 H+ + phosphate + 1-phosphatidyl-1D-myo-inositol (1-16:1, 2-18:1) | cytoplasm | - | SAC1 [YKL212W] | -
r_3134: PI 3-P phosphatase (1-18:0, 2-18:1), ER membrane | H2O + 1-phosphatidyl-1D-myo-inositol 3-phosphate (1-18:0, 2-18:1) => 2 H+ + phosphate + 1-phosphatidyl-1D-myo-inositol (1-18:0, 2-18:1) | cytoplasm | - | SAC1 [YKL212W] | -
r_3135: PI 3-P phosphatase (1-18:1, 2-18:1), ER membrane | H2O + 1-phosphatidyl-1D-myo-inositol 3-phosphate (1-18:1, 2-18:1) => 2 H+ + phosphate + 1-phosphatidyl-1D-myo-inositol (1-18:1, 2-18:1) | cytoplasm | - | SAC1 [YKL212W] | -
r_3136: PI 3-P phosphatase (1-16:0, 2-16:1), Golgi membrane | H2O + 1-phosphatidyl-1D-myo-inositol 3-phosphate (1-16:0, 2-16:1) => phosphate + 2 H+ + 1-phosphatidyl-1D-myo-inositol (1-16:0, 2-16:1) | cytoplasm | - | SAC1 [YKL212W] | -
r_3137: PI 3-P phosphatase (1-16:1, 2-16:1), Golgi membrane | H2O + 1-phosphatidyl-1D-myo-inositol 3-phosphate (1-16:1, 2-16:1) => phosphate + 2 H+ + 1-phosphatidyl-1D-myo-inositol (1-16:1, 2-16:1) | cytoplasm | - | SAC1 [YKL212W] | -
r_3138: PI 3-P phosphatase (1-18:0, 2-16:1), Golgi membrane | H2O + 1-phosphatidyl-1D-myo-inositol 3-phosphate (1-18:0, 2-16:1) => phosphate + 2 H+ + 1-phosphatidyl-1D-myo-inositol (1-18:0, 2-16:1) | cytoplasm | - | SAC1 [YKL212W] | -
r_3139: PI 3-P phosphatase (1-18:1, 2-16:1), Golgi membrane | H2O + 1-phosphatidyl-1D-myo-inositol 3-phosphate (1-18:1, 2-16:1) => phosphate + 2 H+ + 1-phosphatidyl-1D-myo-inositol (1-18:1, 2-16:1) | cytoplasm | - | SAC1 [YKL212W] | -
r_3140: PI 3-P phosphatase (1-16:0, 2-18:1), Golgi membrane | H2O + 1-phosphatidyl-1D-myo-inositol 3-phosphate (1-16:0, 2-18:1) => phosphate + 2 H+ + 1-phosphatidyl-1D-myo-inositol (1-16:0, 2-18:1) | cytoplasm | - | SAC1 [YKL212W] | -
r_3141: PI 3-P phosphatase (1-16:1, 2-18:1), Golgi membrane | H2O + 1-phosphatidyl-1D-myo-inositol 3-phosphate (1-16:1, 2-18:1) => phosphate + 2 H+ + 1-phosphatidyl-1D-myo-inositol (1-16:1, 2-18:1) | cytoplasm | - | SAC1 [YKL212W] | -
r_3142: PI 3-P phosphatase (1-18:0, 2-18:1), Golgi membrane | H2O + 1-phosphatidyl-1D-myo-inositol 3-phosphate (1-18:0, 2-18:1) => phosphate + 2 H+ + 1-phosphatidyl-1D-myo-inositol (1-18:0, 2-18:1) | cytoplasm | - | SAC1 [YKL212W] | -
r_3143: PI 3-P phosphatase (1-18:1, 2-18:1), Golgi membrane | H2O + 1-phosphatidyl-1D-myo-inositol 3-phosphate (1-18:1, 2-18:1) => phosphate + 2 H+ + 1-phosphatidyl-1D-myo-inositol (1-18:1, 2-18:1) | cytoplasm | - | SAC1 [YKL212W] | -
r_3160: PI 4-P phosphatase (1-16:0, 2-16:1), ER membrane | H2O + 1-phosphatidyl-1D-myo-inositol 4-phosphate (1-16:0, 2-16:1) => 2 H+ + phosphate + 1-phosphatidyl-1D-myo-inositol (1-16:0, 2-16:1) | cytoplasm | - | SAC1 [YKL212W] | -
r_3161: PI 4-P phosphatase (1-16:1, 2-16:1), ER membrane | H2O + 1-phosphatidyl-1D-myo-inositol 4-phosphate (1-16:1, 2-16:1) => 2 H+ + phosphate + 1-phosphatidyl-1D-myo-inositol (1-16:1, 2-16:1) | cytoplasm | - | SAC1 [YKL212W] | -
r_3162: PI 4-P phosphatase (1-18:0, 2-16:1), ER membrane | H2O + 1-phosphatidyl-1D-myo-inositol 4-phosphate (1-18:0, 2-16:1) => 2 H+ + phosphate + 1-phosphatidyl-1D-myo-inositol (1-18:0, 2-16:1) | cytoplasm | - | SAC1 [YKL212W] | -
r_3163: PI 4-P phosphatase (1-18:1, 2-16:1), ER membrane | H2O + 1-phosphatidyl-1D-myo-inositol 4-phosphate (1-18:1, 2-16:1) => 2 H+ + phosphate + 1-phosphatidyl-1D-myo-inositol (1-18:1, 2-16:1) | cytoplasm | - | SAC1 [YKL212W] | -
r_3164: PI 4-P phosphatase (1-16:0, 2-18:1), ER membrane | H2O + 1-phosphatidyl-1D-myo-inositol 4-phosphate (1-16:0, 2-18:1) => 2 H+ + phosphate + 1-phosphatidyl-1D-myo-inositol (1-16:0, 2-18:1) | cytoplasm | - | SAC1 [YKL212W] | -
r_3165: PI 4-P phosphatase (1-16:1, 2-18:1), ER membrane | H2O + 1-phosphatidyl-1D-myo-inositol 4-phosphate (1-16:1, 2-18:1) => 2 H+ + phosphate + 1-phosphatidyl-1D-myo-inositol (1-16:1, 2-18:1) | cytoplasm | - | SAC1 [YKL212W] | -
r_3166: PI 4-P phosphatase (1-18:0, 2-18:1), ER membrane | H2O + 1-phosphatidyl-1D-myo-inositol 4-phosphate (1-18:0, 2-18:1) => 2 H+ + phosphate + 1-phosphatidyl-1D-myo-inositol (1-18:0, 2-18:1) | cytoplasm | - | SAC1 [YKL212W] | -
r_3167: PI 4-P phosphatase (1-18:1, 2-18:1), ER membrane | H2O + 1-phosphatidyl-1D-myo-inositol 4-phosphate (1-18:1, 2-18:1) => 2 H+ + phosphate + 1-phosphatidyl-1D-myo-inositol (1-18:1, 2-18:1) | cytoplasm | - | SAC1 [YKL212W] | -
r_3168: PI 4-P phosphatase (1-16:0, 2-16:1), Golgi membrane | H2O + 1-phosphatidyl-1D-myo-inositol 4-phosphate (1-16:0, 2-16:1) => phosphate + 2 H+ + 1-phosphatidyl-1D-myo-inositol (1-16:0, 2-16:1) | cytoplasm | - | SAC1 [YKL212W] | -
r_3169: PI 4-P phosphatase (1-16:1, 2-16:1), Golgi membrane | H2O + 1-phosphatidyl-1D-myo-inositol 4-phosphate (1-16:1, 2-16:1) => phosphate + 2 H+ + 1-phosphatidyl-1D-myo-inositol (1-16:1, 2-16:1) | cytoplasm | - | SAC1 [YKL212W] | -
r_3170: PI 4-P phosphatase (1-18:0, 2-16:1), Golgi membrane | H2O + 1-phosphatidyl-1D-myo-inositol 4-phosphate (1-18:0, 2-16:1) => phosphate + 2 H+ + 1-phosphatidyl-1D-myo-inositol (1-18:0, 2-16:1) | cytoplasm | - | SAC1 [YKL212W] | -
r_3171: PI 4-P phosphatase (1-18:1, 2-16:1), Golgi membrane | H2O + 1-phosphatidyl-1D-myo-inositol 4-phosphate (1-18:1, 2-16:1) => phosphate + 2 H+ + 1-phosphatidyl-1D-myo-inositol (1-18:1, 2-16:1) | cytoplasm | - | SAC1 [YKL212W] | -
r_3172: PI 4-P phosphatase (1-16:0, 2-18:1), Golgi membrane | H2O + 1-phosphatidyl-1D-myo-inositol 4-phosphate (1-16:0, 2-18:1) => phosphate + 2 H+ + 1-phosphatidyl-1D-myo-inositol (1-16:0, 2-18:1) | cytoplasm | - | SAC1 [YKL212W] | -
r_3173: PI 4-P phosphatase (1-16:1, 2-18:1), Golgi membrane | H2O + 1-phosphatidyl-1D-myo-inositol 4-phosphate (1-16:1, 2-18:1) => phosphate + 2 H+ + 1-phosphatidyl-1D-myo-inositol (1-16:1, 2-18:1) | cytoplasm | - | SAC1 [YKL212W] | -
r_3174: PI 4-P phosphatase (1-18:0, 2-18:1), Golgi membrane | H2O + 1-phosphatidyl-1D-myo-inositol 4-phosphate (1-18:0, 2-18:1) => phosphate + 2 H+ + 1-phosphatidyl-1D-myo-inositol (1-18:0, 2-18:1) | cytoplasm | - | SAC1 [YKL212W] | -
r_3175: PI 4-P phosphatase (1-18:1, 2-18:1), Golgi membrane | H2O + 1-phosphatidyl-1D-myo-inositol 4-phosphate (1-18:1, 2-18:1) => phosphate + 2 H+ + 1-phosphatidyl-1D-myo-inositol (1-18:1, 2-18:1) | cytoplasm | - | SAC1 [YKL212W] | -